D-Amino acid metabolism - Rhodococcus sp. WMMA185
KEGG pathway rhw00470
Organism: Rhodococcus sp. WMMA185 (Prokaryotes > Bacteria > Actinomycetota > Rhodococcus)
The steps and any description are KEGG's general ones. This genome's genes are matched to them by orthology.
Class: Metabolism > Metabolism of other amino acids

Reactions
* cis-4-Hydroxy-D-proline => 1-Pyrroline-4-hydroxy-2-carboxylate. cis-4-Hydroxy-D-proline + Acceptor <=> 1-Pyrroline-4-hydroxy-2-carboxylate + Reduced acceptor (R11428, EC 1.5.99.-). Catalysed by D-hydroxyproline dehydrogenase subunit alpha: BFN03_15325.
* 1-Pyrroline-4-hydroxy-2-carboxylate => 2,5-Dioxopentanoate. 1-Pyrroline-4-hydroxy-2-carboxylate + H2O <=> 2,5-Dioxopentanoate + Ammonia (R02280, EC 3.5.4.22). Catalysed by 1-pyrroline-4-hydroxy-2-carboxylate deaminase: BFN03_15330.
* L-Alanine <=> D-Alanine (R00401, EC 5.1.1.1). Catalysed by alanine racemase: BFN03_03710.
* D-Alanine => D-Alanyl-D-alanine. ATP + 2 D-Alanine <=> ADP + Orthophosphate + D-Alanyl-D-alanine (R01150, EC 6.3.2.4). Catalysed by D-alanine-D-alanine ligase: BFN03_05445.
* D-Glutamine => D-Glutamate. D-Glutamine + H2O <=> D-Glutamate + Ammonia (R01579, EC 3.5.1.2). Catalysed by glutaminase: BFN03_06565; phosphoribosylformylglycinamidine synthase subunit PurQ / glutaminase: BFN03_14335.
* D-Glutamate => UDP-N-acetylmuramoyl-L-alanyl-D-glutamate. ATP + UDP-N-acetylmuramoyl-L-alanine + D-Glutamate <=> ADP + Orthophosphate + UDP-N-acetylmuramoyl-L-alanyl-D-glutamate (R02783, EC 6.3.2.9). Catalysed by UDP-N-acetylmuramoylalanine--D-glutamate ligase: BFN03_09515.
* L-Glutamate <=> D-Glutamate (R00260, EC 5.1.1.3). Catalysed by glutamate racemase: BFN03_03145.
* D-Phenylalanine => Phenylpyruvate. D-Phenylalanine + H2O + Quinone <=> Phenylpyruvate + Ammonia + Hydroquinone (R01374, EC 1.4.5.1). Catalysed by D-amino-acid dehydrogenase: BFN03_13095.
* L-Proline <=> D-Proline (R01255, EC 5.1.1.4). Catalysed by proline racemase: BFN03_15335.
* LL-2,6-Diaminoheptanedioate <=> meso-2,6-Diaminoheptanedioate (R02735, EC 5.1.1.7). Catalysed by diaminopimelate epimerase: BFN03_06250.
* meso-2,6-Diaminoheptanedioate => L-Lysine. meso-2,6-Diaminoheptanedioate <=> L-Lysine + CO2 (R00451, EC 4.1.1.20). Catalysed by diaminopimelate decarboxylase: BFN03_11260.
